One subsystem of Coprosoma_intestinipullorum_corn_gapFilled_adapted (ParkinsonLab/Chicken_microbiome), a genome-scale metabolic model of an organism or community that the file does not name: 4 reactions and 1 gene.

1. 4-Hydroxymuconic-semialdehyde:NAD+ oxidoreductase, EC 1.2.1.61
   H2O + NAD + 4-Hydroxymuconic semialdehyde => 2 H+ + NADH + Maleylacetate  (cytosol)
   Genes: k141_269_15434_16861

2. 3-oxoadipate:NAD+ oxidoreductase, EC 1.3.1.32
   H+ + NADH + Maleylacetate => NAD + 3-Oxoadipate  (cytosol)
   Genes: k141_269_15434_16861

3. 3-oxoadipate:NADP+ oxidoreductase, EC 1.3.1.32
   H+ + NADPH + Maleylacetate => NADP + 3-Oxoadipate  (cytosol)
   Genes: k141_269_15434_16861

4. maleylacetate reductase, EC 1.3.1.32
   H+ + NADH + 5-Methylmaleylacetate => NAD + 2-Methyl-3-oxoadipate  (cytosol)
   Genes: k141_269_15434_16861

Subsystem: 4-hydroxyacetophenone degradation